C_acetobutylicum (DriesClose/Validation-PaRMMoSaHN): PWY-8187
Organism: an organism or community that the file does not name
9 reactions and 3 genes.

1. L-Ornithine:2-oxo-acid aminotransferase, EC 2.6.1.13
   2-Oxoglutarate + Ornithine <-> L-Glutamate + L-Glutamate5-semialdehyde  (cytosol)
   Genes: BCPNCO_07445

2. L-glutamate 5-semialdehyde dehydratase (spontaneous)
   L-Glutamate5-semialdehyde -> H2O + H+ + 1-Pyrroline-5-carboxylate  (cytosol)

3. L-Proline:NAD+ 5-oxidoreductase, EC 1.5.1.2
   2 H+ + NADH + 1-Pyrroline-5-carboxylate -> NAD + L-Proline  (cytosol)
   Genes: BCPNCO_16625

4. proline oxidase, EC 1.5.1.2
   L-Proline + Ubiquinone-8 -> H+ + 1-Pyrroline-5-carboxylate + Ubiquinol-8  (cytosol)
   Genes: BCPNCO_16625

5. L-Proline:NADP+ 5-oxidoreductase, EC 1.5.1.2
   2 H+ + NADPH + 1-Pyrroline-5-carboxylate -> NADP + L-Proline  (cytosol)
   Genes: BCPNCO_16625

6. L-ornithine:2-oxoglutarate aminotransferase, EC 2.6.1.13
   2-Oxoglutarate + Ornithine -> H2O + H+ + L-Glutamate + 3,4-Dihydro-2H-Pyrrole-2-carboxylate  (cytosol)
   Genes: BCPNCO_07445

7. Carbamoyl-phosphate:L-ornithine carbamoyltransferase, EC 2.1.3.3
   Carbamoylphosphate + Ornithine -> Phosphate + H+ + Citrulline  (cytosol)
   Genes: BCPNCO_01810

8. trans-4-Hydroxy-L-proline:NAD+ 5-oxidoreductase, EC 1.5.1.2
   NAD + trans-4-Hydroxy-L-proline -> 2 H+ + NADH + 3-Hydroxy-L-1-pyrroline-5-carboxylate  (cytosol)
   Genes: BCPNCO_16625

9. trans-4-Hydroxy-L-proline:NADP+ 5-oxidoreductase, EC 1.5.1.2
   NADP + trans-4-Hydroxy-L-proline -> 2 H+ + NADPH + 3-Hydroxy-L-1-pyrroline-5-carboxylate  (cytosol)
   Genes: BCPNCO_16625